# Probable phospholipid-transporting ATPase IG (gene ATP11C, UniProt Q8NB49, HMDBP01131); also called ATPase IQ, ATPase class VI type 11C (part 13 of 22)

Organism: Homo sapiens

## Associated metabolites
PA(18:1(11Z)/20:4(5Z,8Z,11Z,13E)+=O(15)); PA(18:1(11Z)/20:4(5Z,8Z,11Z,13E)-OH(15S)); PA(18:1(11Z)/20:4(5Z,8Z,11Z,14Z)); PA(18:1(11Z)/20:4(5Z,8Z,11Z,14Z)-OH(16R)); PA(18:1(11Z)/20:4(5Z,8Z,11Z,14Z)-OH(17)); PA(18:1(11Z)/20:4(5Z,8Z,11Z,14Z)-OH(18R)); PA(18:1(11Z)/20:4(5Z,8Z,11Z,14Z)-OH(19S)); PA(18:1(11Z)/20:4(5Z,8Z,11Z,14Z)-OH(20)); PA(18:1(11Z)/20:4(6E,8Z,11Z,13E)-2OH(5S,15S)); PA(18:1(11Z)/20:4(6E,8Z,11Z,14Z)+=O(5)); PA(18:1(11Z)/20:4(6E,8Z,11Z,14Z)-OH(5S)); PA(18:1(11Z)/20:4(6Z,8E,10E,14Z)-2OH(5S,12R)); PA(18:1(11Z)/20:4(7E,9E,11Z,13E)-3OH(5S,6R,15S)); PA(18:1(11Z)/20:4(8Z,11Z,14Z,17Z)); PA(18:1(11Z)/20:4(8Z,11Z,14Z,17Z)-2OH(5S,6R)); PA(18:1(11Z)/20:5(5Z,8Z,10E,14Z,17Z)-OH(12)); PA(18:1(11Z)/20:5(5Z,8Z,11Z,14Z,16E)-OH(18)); PA(18:1(11Z)/20:5(5Z,8Z,11Z,14Z,16E)-OH(18R)); PA(18:1(11Z)/20:5(5Z,8Z,11Z,14Z,17Z)); PA(18:1(11Z)/20:5(6E,8Z,11Z,14Z,17Z)-OH(5)); PA(18:1(11Z)/20:5(7Z,9Z,11E,13E,17Z)-3OH(5,6,15)); PA(18:1(11Z)/22:0); PA(18:1(11Z)/22:1(13Z)); PA(18:1(11Z)/22:2(13Z,16Z)); PA(18:1(11Z)/22:4(7Z,10Z,13Z,16Z)); PA(18:1(11Z)/22:5(4Z,7Z,10Z,13Z,16Z)); PA(18:1(11Z)/22:5(4Z,7Z,10Z,13Z,19Z)-O(16,17)); PA(18:1(11Z)/22:5(7Z,10Z,13Z,16Z,19Z)); PA(18:1(11Z)/22:6(4Z,7Z,10Z,12E,16Z,19Z)-OH(14)); PA(18:1(11Z)/22:6(4Z,7Z,10Z,13E,15E,19Z)-OH(17)); PA(18:1(11Z)/22:6(4Z,7Z,10Z,13Z,16Z,19Z)); PA(18:1(11Z)/22:6(4Z,7Z,11E,13Z,15E,19Z)-2OH(10S,17)); PA(18:1(11Z)/22:6(4Z,8Z,10Z,13Z,16Z,19Z)-OH(7)); PA(18:1(11Z)/22:6(5Z,7Z,10Z,13Z,16Z,19Z)-OH(4)); PA(18:1(11Z)/22:6(5Z,8E,10Z,13Z,15E,19Z)-2OH(7S, 17S)); PA(18:1(11Z)/24:0); PA(18:1(11Z)/24:1(15Z)); PA(18:1(11Z)/5-iso PGF2VI); PA(18:1(11Z)/6 keto-PGF1alpha); PA(18:1(11Z)/LTE4); PA(18:1(11Z)/PGD1); PA(18:1(11Z)/PGD2); PA(18:1(11Z)/PGE1); PA(18:1(11Z)/PGE2); PA(18:1(11Z)/PGF1alpha); PA(18:1(11Z)/PGF2alpha); PA(18:1(11Z)/PGJ2); PA(18:1(11Z)/TXB2); PA(18:1(12Z)-2OH(9,10)/10:0); PA(18:1(12Z)-2OH(9,10)/12:0); PA(18:1(12Z)-2OH(9,10)/13:0); PA(18:1(12Z)-2OH(9,10)/14:0); PA(18:1(12Z)-2OH(9,10)/14:1(9Z)); PA(18:1(12Z)-2OH(9,10)/15:0); PA(18:1(12Z)-2OH(9,10)/16:0); PA(18:1(12Z)-2OH(9,10)/16:1(9Z)); PA(18:1(12Z)-2OH(9,10)/17:0); PA(18:1(12Z)-2OH(9,10)/18:0); PA(18:1(12Z)-2OH(9,10)/18:1(11Z)); PA(18:1(12Z)-2OH(9,10)/18:1(9Z)); PA(18:1(12Z)-2OH(9,10)/18:2(9Z,11Z)); PA(18:1(12Z)-2OH(9,10)/18:2(9Z,12Z)); PA(18:1(12Z)-2OH(9,10)/18:3(6Z,9Z,12Z)); PA(18:1(12Z)-2OH(9,10)/18:3(9Z,12Z,15Z)); PA(18:1(12Z)-2OH(9,10)/18:4(6Z,9Z,12Z,15Z)); PA(18:1(12Z)-2OH(9,10)/19:0); PA(18:1(12Z)-2OH(9,10)/19:2(10Z,13Z)); PA(18:1(12Z)-2OH(9,10)/20:0); PA(18:1(12Z)-2OH(9,10)/20:1(11Z)); PA(18:1(12Z)-2OH(9,10)/20:2(11Z,14Z)); PA(18:1(12Z)-2OH(9,10)/20:3(5Z,8Z,11Z)); PA(18:1(12Z)-2OH(9,10)/20:3(8Z,11Z,14Z)); PA(18:1(12Z)-2OH(9,10)/20:4(5Z,8Z,11Z,14Z)); PA(18:1(12Z)-2OH(9,10)/20:4(8Z,11Z,14Z,17Z)); PA(18:1(12Z)-2OH(9,10)/20:5(5Z,8Z,11Z,14Z,17Z)); PA(18:1(12Z)-2OH(9,10)/21:0); PA(18:1(12Z)-2OH(9,10)/22:0); PA(18:1(12Z)-2OH(9,10)/22:1(13Z)); PA(18:1(12Z)-2OH(9,10)/22:2(13Z,16Z)); PA(18:1(12Z)-2OH(9,10)/22:4(7Z,10Z,13Z,16Z)); PA(18:1(12Z)-2OH(9,10)/22:5(4Z,7Z,10Z,13Z,16Z)); PA(18:1(12Z)-2OH(9,10)/22:5(7Z,10Z,13Z,16Z,19Z)); PA(18:1(12Z)-2OH(9,10)/22:6(4Z,7Z,10Z,13Z,16Z,19Z)); PA(18:1(12Z)-2OH(9,10)/24:0); PA(18:1(12Z)-2OH(9,10)/24:1(15Z)); PA(18:1(12Z)-2OH(9,10)/2:0); PA(18:1(12Z)-2OH(9,10)/8:0); PA(18:1(12Z)-2OH(9,10)/a-13:0); PA(18:1(12Z)-2OH(9,10)/a-15:0); PA(18:1(12Z)-2OH(9,10)/a-17:0); PA(18:1(12Z)-2OH(9,10)/a-21:0); PA(18:1(12Z)-2OH(9,10)/a-25:0); PA(18:1(12Z)-2OH(9,10)/i-12:0); PA(18:1(12Z)-2OH(9,10)/i-13:0); PA(18:1(12Z)-2OH(9,10)/i-14:0); PA(18:1(12Z)-2OH(9,10)/i-15:0); PA(18:1(12Z)-2OH(9,10)/i-16:0); PA(18:1(12Z)-2OH(9,10)/i-17:0); PA(18:1(12Z)-2OH(9,10)/i-18:0); PA(18:1(12Z)-2OH(9,10)/i-19:0); PA(18:1(12Z)-2OH(9,10)/i-20:0); PA(18:1(12Z)-2OH(9,10)/i-21:0); PA(18:1(12Z)-2OH(9,10)/i-22:0); PA(18:1(12Z)-2OH(9,10)/i-24:0); PA(18:1(12Z)-2OH(9,10)/P-16:0); PA(18:1(12Z)-O(9S,10R)/10:0); PA(18:1(12Z)-O(9S,10R)/12:0); PA(18:1(12Z)-O(9S,10R)/13:0); PA(18:1(12Z)-O(9S,10R)/14:0); PA(18:1(12Z)-O(9S,10R)/14:1(9Z)); PA(18:1(12Z)-O(9S,10R)/15:0); PA(18:1(12Z)-O(9S,10R)/16:0); PA(18:1(12Z)-O(9S,10R)/16:1(9Z)); PA(18:1(12Z)-O(9S,10R)/17:0); PA(18:1(12Z)-O(9S,10R)/18:0); PA(18:1(12Z)-O(9S,10R)/18:1(11Z)); PA(18:1(12Z)-O(9S,10R)/18:1(9Z)); PA(18:1(12Z)-O(9S,10R)/18:2(9Z,11Z)); PA(18:1(12Z)-O(9S,10R)/18:2(9Z,12Z)); PA(18:1(12Z)-O(9S,10R)/18:3(6Z,9Z,12Z)); PA(18:1(12Z)-O(9S,10R)/18:3(9Z,12Z,15Z)); PA(18:1(12Z)-O(9S,10R)/18:4(6Z,9Z,12Z,15Z)); PA(18:1(12Z)-O(9S,10R)/19:0); PA(18:1(12Z)-O(9S,10R)/19:2(10Z,13Z)); PA(18:1(12Z)-O(9S,10R)/20:0); PA(18:1(12Z)-O(9S,10R)/20:1(11Z)); PA(18:1(12Z)-O(9S,10R)/20:2(11Z,14Z)); PA(18:1(12Z)-O(9S,10R)/20:3(5Z,8Z,11Z)); PA(18:1(12Z)-O(9S,10R)/20:3(8Z,11Z,14Z)); PA(18:1(12Z)-O(9S,10R)/20:4(5Z,8Z,11Z,14Z)); PA(18:1(12Z)-O(9S,10R)/20:4(8Z,11Z,14Z,17Z)); PA(18:1(12Z)-O(9S,10R)/20:5(5Z,8Z,11Z,14Z,17Z)); PA(18:1(12Z)-O(9S,10R)/21:0); PA(18:1(12Z)-O(9S,10R)/22:0); PA(18:1(12Z)-O(9S,10R)/22:1(13Z)); PA(18:1(12Z)-O(9S,10R)/22:2(13Z,16Z)); PA(18:1(12Z)-O(9S,10R)/22:4(7Z,10Z,13Z,16Z)); PA(18:1(12Z)-O(9S,10R)/22:5(4Z,7Z,10Z,13Z,16Z)); PA(18:1(12Z)-O(9S,10R)/22:5(7Z,10Z,13Z,16Z,19Z)); PA(18:1(12Z)-O(9S,10R)/22:6(4Z,7Z,10Z,13Z,16Z,19Z)); PA(18:1(12Z)-O(9S,10R)/24:0); PA(18:1(12Z)-O(9S,10R)/24:1(15Z)); PA(18:1(12Z)-O(9S,10R)/2:0); PA(18:1(12Z)-O(9S,10R)/8:0); PA(18:1(12Z)-O(9S,10R)/a-13:0); PA(18:1(12Z)-O(9S,10R)/a-15:0); PA(18:1(12Z)-O(9S,10R)/a-17:0); PA(18:1(12Z)-O(9S,10R)/a-21:0); PA(18:1(12Z)-O(9S,10R)/a-25:0); PA(18:1(12Z)-O(9S,10R)/i-12:0); PA(18:1(12Z)-O(9S,10R)/i-13:0); PA(18:1(12Z)-O(9S,10R)/i-14:0); PA(18:1(12Z)-O(9S,10R)/i-15:0); PA(18:1(12Z)-O(9S,10R)/i-16:0); PA(18:1(12Z)-O(9S,10R)/i-17:0); PA(18:1(12Z)-O(9S,10R)/i-18:0); PA(18:1(12Z)-O(9S,10R)/i-19:0); PA(18:1(12Z)-O(9S,10R)/i-20:0); PA(18:1(12Z)-O(9S,10R)/i-21:0); PA(18:1(12Z)-O(9S,10R)/i-22:0); PA(18:1(12Z)-O(9S,10R)/i-24:0); PA(18:1(12Z)-O(9S,10R)/P-16:0); PA(18:1(9Z)-O(12,13)/10:0); PA(18:1(9Z)-O(12,13)/12:0); PA(18:1(9Z)-O(12,13)/13:0); PA(18:1(9Z)-O(12,13)/14:0); PA(18:1(9Z)-O(12,13)/14:1(9Z)); PA(18:1(9Z)-O(12,13)/15:0); PA(18:1(9Z)-O(12,13)/16:0); PA(18:1(9Z)-O(12,13)/16:1(9Z)); PA(18:1(9Z)-O(12,13)/17:0); PA(18:1(9Z)-O(12,13)/18:0); PA(18:1(9Z)-O(12,13)/18:1(11Z)); PA(18:1(9Z)-O(12,13)/18:1(9Z)); PA(18:1(9Z)-O(12,13)/18:2(9Z,11Z)); PA(18:1(9Z)-O(12,13)/18:2(9Z,12Z)); PA(18:1(9Z)-O(12,13)/18:3(6Z,9Z,12Z)); PA(18:1(9Z)-O(12,13)/18:3(9Z,12Z,15Z)); PA(18:1(9Z)-O(12,13)/18:4(6Z,9Z,12Z,15Z)); PA(18:1(9Z)-O(12,13)/19:0); PA(18:1(9Z)-O(12,13)/19:2(10Z,13Z)); PA(18:1(9Z)-O(12,13)/20:0); PA(18:1(9Z)-O(12,13)/20:1(11Z)); PA(18:1(9Z)-O(12,13)/20:2(11Z,14Z)); PA(18:1(9Z)-O(12,13)/20:3(5Z,8Z,11Z)); PA(18:1(9Z)-O(12,13)/20:3(8Z,11Z,14Z)); PA(18:1(9Z)-O(12,13)/20:4(5Z,8Z,11Z,14Z)); PA(18:1(9Z)-O(12,13)/20:4(8Z,11Z,14Z,17Z)); PA(18:1(9Z)-O(12,13)/20:5(5Z,8Z,11Z,14Z,17Z)); PA(18:1(9Z)-O(12,13)/21:0); PA(18:1(9Z)-O(12,13)/22:0); PA(18:1(9Z)-O(12,13)/22:1(13Z)); PA(18:1(9Z)-O(12,13)/22:2(13Z,16Z)); PA(18:1(9Z)-O(12,13)/22:4(7Z,10Z,13Z,16Z)); PA(18:1(9Z)-O(12,13)/22:5(4Z,7Z,10Z,13Z,16Z)); PA(18:1(9Z)-O(12,13)/22:5(7Z,10Z,13Z,16Z,19Z)); PA(18:1(9Z)-O(12,13)/22:6(4Z,7Z,10Z,13Z,16Z,19Z)); PA(18:1(9Z)-O(12,13)/24:0); PA(18:1(9Z)-O(12,13)/24:1(15Z)); PA(18:1(9Z)-O(12,13)/2:0); PA(18:1(9Z)-O(12,13)/8:0); PA(18:1(9Z)-O(12,13)/a-13:0); PA(18:1(9Z)-O(12,13)/a-15:0); PA(18:1(9Z)-O(12,13)/a-17:0); PA(18:1(9Z)-O(12,13)/a-21:0); PA(18:1(9Z)-O(12,13)/a-25:0); PA(18:1(9Z)-O(12,13)/i-12:0); PA(18:1(9Z)-O(12,13)/i-13:0); PA(18:1(9Z)-O(12,13)/i-14:0); PA(18:1(9Z)-O(12,13)/i-15:0); PA(18:1(9Z)-O(12,13)/i-16:0); PA(18:1(9Z)-O(12,13)/i-17:0); PA(18:1(9Z)-O(12,13)/i-18:0); PA(18:1(9Z)-O(12,13)/i-19:0); PA(18:1(9Z)-O(12,13)/i-20:0); PA(18:1(9Z)-O(12,13)/i-21:0); PA(18:1(9Z)-O(12,13)/i-22:0); PA(18:1(9Z)-O(12,13)/i-24:0); PA(18:1(9Z)-O(12,13)/P-16:0); PA(18:1(9Z)/14:0); PA(18:1(9Z)/14:1(9Z)); PA(18:1(9Z)/15:0); PA(18:1(9Z)/16:0); PA(18:1(9Z)/16:1(9Z)); PA(18:1(9Z)/18:0); PA(18:1(9Z)/18:1(12Z)-2OH(9,10)); PA(18:1(9Z)/18:1(12Z)-O(9S,10R)); PA(18:1(9Z)/18:1(9Z)-O(12,13)); PA(18:1(9Z)/18:2(10E,12Z)+=O(9)); PA(18:1(9Z)/18:2(9Z,11E)+=O(13)); PA(18:1(9Z)/18:2(9Z,12Z)); PA(18:1(9Z)/18:3(10,12,15)-OH(9)); PA(18:1(9Z)/18:3(6Z,9Z,12Z)); PA(18:1(9Z)/18:3(9,11,15)-OH(13)); PA(18:1(9Z)/18:3(9Z,12Z,15Z)); PA(18:1(9Z)/18:4(6Z,9Z,12Z,15Z)); PA(18:1(9Z)/20:0); PA(18:1(9Z)/20:1(11Z)); PA(18:1(9Z)/20:2(11Z,14Z)); PA(18:1(9Z)/20:3(5Z,11Z,14Z)-O(8,9)); PA(18:1(9Z)/20:3(5Z,8Z,11Z)); PA(18:1(9Z)/20:3(5Z,8Z,11Z)-O(14R,15S)); PA(18:1(9Z)/20:3(5Z,8Z,14Z)-O(11S,12R)); PA(18:1(9Z)/20:3(6,8,11)-OH(5)); PA(18:1(9Z)/20:3(8Z,11Z,14Z)); PA(18:1(9Z)/20:3(8Z,11Z,14Z)-2OH(5,6)); PA(18:1(9Z)/20:3(8Z,11Z,14Z)-O(5,6)); PA(18:1(9Z)/20:4(5E,8Z,12Z,14Z)-OH(11R)); PA(18:1(9Z)/20:4(5Z,7E,11Z,14Z)-OH(9)); PA(18:1(9Z)/20:4(5Z,8Z,10E,14Z)-OH(12S)); PA(18:1(9Z)/20:4(5Z,8Z,11Z,13E)+=O(15)); PA(18:1(9Z)/20:4(5Z,8Z,11Z,13E)-OH(15S)); PA(18:1(9Z)/20:4(5Z,8Z,11Z,14Z)); PA(18:1(9Z)/20:4(5Z,8Z,11Z,14Z)-OH(16R)); PA(18:1(9Z)/20:4(5Z,8Z,11Z,14Z)-OH(17)); PA(18:1(9Z)/20:4(5Z,8Z,11Z,14Z)-OH(18R)); PA(18:1(9Z)/20:4(5Z,8Z,11Z,14Z)-OH(19S)); PA(18:1(9Z)/20:4(5Z,8Z,11Z,14Z)-OH(20)); PA(18:1(9Z)/20:4(6E,8Z,11Z,13E)-2OH(5S,15S)); PA(18:1(9Z)/20:4(6E,8Z,11Z,14Z)+=O(5)); PA(18:1(9Z)/20:4(6E,8Z,11Z,14Z)-OH(5S)); PA(18:1(9Z)/20:4(6Z,8E,10E,14Z)-2OH(5S,12R)); PA(18:1(9Z)/20:4(7E,9E,11Z,13E)-3OH(5S,6R,15S)); PA(18:1(9Z)/20:4(8Z,11Z,14Z,17Z)); PA(18:1(9Z)/20:4(8Z,11Z,14Z,17Z)-2OH(5S,6R)); PA(18:1(9Z)/20:5(5Z,8Z,10E,14Z,17Z)-OH(12)); PA(18:1(9Z)/20:5(5Z,8Z,11Z,14Z,16E)-OH(18)); PA(18:1(9Z)/20:5(5Z,8Z,11Z,14Z,16E)-OH(18R)); PA(18:1(9Z)/20:5(5Z,8Z,11Z,14Z,17Z)); PA(18:1(9Z)/20:5(6E,8Z,11Z,14Z,17Z)-OH(5)); PA(18:1(9Z)/20:5(7Z,9Z,11E,13E,17Z)-3OH(5,6,15)); PA(18:1(9Z)/22:0); PA(18:1(9Z)/22:1(13Z)); PA(18:1(9Z)/22:2(13Z,16Z)); PA(18:1(9Z)/22:4(7Z,10Z,13Z,16Z)); PA(18:1(9Z)/22:5(4Z,7Z,10Z,13Z,16Z)); PA(18:1(9Z)/22:5(4Z,7Z,10Z,13Z,19Z)-O(16,17)); PA(18:1(9Z)/22:5(7Z,10Z,13Z,16Z,19Z)); PA(18:1(9Z)/22:6(4Z,7Z,10Z,12E,16Z,19Z)-OH(14)); PA(18:1(9Z)/22:6(4Z,7Z,10Z,13E,15E,19Z)-OH(17)); PA(18:1(9Z)/22:6(4Z,7Z,10Z,13Z,16Z,19Z)); PA(18:1(9Z)/22:6(4Z,7Z,11E,13Z,15E,19Z)-2OH(10S,17)); PA(18:1(9Z)/22:6(4Z,8Z,10Z,13Z,16Z,19Z)-OH(7)); PA(18:1(9Z)/22:6(5Z,7Z,10Z,13Z,16Z,19Z)-OH(4)); PA(18:1(9Z)/22:6(5Z,8E,10Z,13Z,15E,19Z)-2OH(7S, 17S)); PA(18:1(9Z)/24:0); PA(18:1(9Z)/24:1(15Z)); PA(18:1(9Z)/5-iso PGF2VI); PA(18:1(9Z)/6 keto-PGF1alpha); PA(18:1(9Z)/LTE4); PA(18:1(9Z)/PGD1); PA(18:1(9Z)/PGD2); PA(18:1(9Z)/PGE1); PA(18:1(9Z)/PGE2); PA(18:1(9Z)/PGF1alpha); PA(18:1(9Z)/PGF2alpha); PA(18:1(9Z)/PGJ2); PA(18:1(9Z)/TXB2); PA(18:2(10E,12Z)+=O(9)/10:0); PA(18:2(10E,12Z)+=O(9)/12:0); PA(18:2(10E,12Z)+=O(9)/13:0); PA(18:2(10E,12Z)+=O(9)/14:0); PA(18:2(10E,12Z)+=O(9)/14:1(9Z)); PA(18:2(10E,12Z)+=O(9)/15:0); PA(18:2(10E,12Z)+=O(9)/16:0); PA(18:2(10E,12Z)+=O(9)/16:1(9Z)); PA(18:2(10E,12Z)+=O(9)/17:0); PA(18:2(10E,12Z)+=O(9)/18:0); PA(18:2(10E,12Z)+=O(9)/18:1(11Z)); PA(18:2(10E,12Z)+=O(9)/18:1(9Z)); PA(18:2(10E,12Z)+=O(9)/18:2(9Z,11Z)); PA(18:2(10E,12Z)+=O(9)/18:2(9Z,12Z)); PA(18:2(10E,12Z)+=O(9)/18:3(6Z,9Z,12Z)); PA(18:2(10E,12Z)+=O(9)/18:3(9Z,12Z,15Z)); PA(18:2(10E,12Z)+=O(9)/18:4(6Z,9Z,12Z,15Z)); PA(18:2(10E,12Z)+=O(9)/19:0); PA(18:2(10E,12Z)+=O(9)/19:2(10Z,13Z)); PA(18:2(10E,12Z)+=O(9)/20:0); PA(18:2(10E,12Z)+=O(9)/20:1(11Z)); PA(18:2(10E,12Z)+=O(9)/20:2(11Z,14Z)); PA(18:2(10E,12Z)+=O(9)/20:3(5Z,8Z,11Z)); PA(18:2(10E,12Z)+=O(9)/20:3(8Z,11Z,14Z)); PA(18:2(10E,12Z)+=O(9)/20:4(5Z,8Z,11Z,14Z)); PA(18:2(10E,12Z)+=O(9)/20:4(8Z,11Z,14Z,17Z)); PA(18:2(10E,12Z)+=O(9)/20:5(5Z,8Z,11Z,14Z,17Z)); PA(18:2(10E,12Z)+=O(9)/21:0); PA(18:2(10E,12Z)+=O(9)/22:0); PA(18:2(10E,12Z)+=O(9)/22:1(13Z)); PA(18:2(10E,12Z)+=O(9)/22:2(13Z,16Z)); PA(18:2(10E,12Z)+=O(9)/22:4(7Z,10Z,13Z,16Z)); PA(18:2(10E,12Z)+=O(9)/22:5(4Z,7Z,10Z,13Z,16Z)); PA(18:2(10E,12Z)+=O(9)/22:5(7Z,10Z,13Z,16Z,19Z)); PA(18:2(10E,12Z)+=O(9)/22:6(4Z,7Z,10Z,13Z,16Z,19Z)); PA(18:2(10E,12Z)+=O(9)/24:0); PA(18:2(10E,12Z)+=O(9)/24:1(15Z)); PA(18:2(10E,12Z)+=O(9)/2:0); PA(18:2(10E,12Z)+=O(9)/8:0); PA(18:2(10E,12Z)+=O(9)/a-13:0); PA(18:2(10E,12Z)+=O(9)/a-15:0); PA(18:2(10E,12Z)+=O(9)/a-17:0); PA(18:2(10E,12Z)+=O(9)/a-21:0); PA(18:2(10E,12Z)+=O(9)/a-25:0); PA(18:2(10E,12Z)+=O(9)/i-12:0); PA(18:2(10E,12Z)+=O(9)/i-13:0); PA(18:2(10E,12Z)+=O(9)/i-14:0); PA(18:2(10E,12Z)+=O(9)/i-15:0); PA(18:2(10E,12Z)+=O(9)/i-16:0); PA(18:2(10E,12Z)+=O(9)/i-17:0); PA(18:2(10E,12Z)+=O(9)/i-18:0); PA(18:2(10E,12Z)+=O(9)/i-19:0); PA(18:2(10E,12Z)+=O(9)/i-20:0); PA(18:2(10E,12Z)+=O(9)/i-21:0); PA(18:2(10E,12Z)+=O(9)/i-22:0); PA(18:2(10E,12Z)+=O(9)/i-24:0); PA(18:2(10E,12Z)+=O(9)/P-16:0); PA(18:2(9Z,11E)+=O(13)/10:0); PA(18:2(9Z,11E)+=O(13)/12:0); PA(18:2(9Z,11E)+=O(13)/13:0); PA(18:2(9Z,11E)+=O(13)/14:0); PA(18:2(9Z,11E)+=O(13)/14:1(9Z)); PA(18:2(9Z,11E)+=O(13)/15:0); PA(18:2(9Z,11E)+=O(13)/16:0); PA(18:2(9Z,11E)+=O(13)/16:1(9Z)); PA(18:2(9Z,11E)+=O(13)/17:0); PA(18:2(9Z,11E)+=O(13)/18:0); PA(18:2(9Z,11E)+=O(13)/18:1(11Z)); PA(18:2(9Z,11E)+=O(13)/18:1(9Z)); PA(18:2(9Z,11E)+=O(13)/18:2(9Z,11Z)); PA(18:2(9Z,11E)+=O(13)/18:2(9Z,12Z)); PA(18:2(9Z,11E)+=O(13)/18:3(6Z,9Z,12Z)); PA(18:2(9Z,11E)+=O(13)/18:3(9Z,12Z,15Z)); PA(18:2(9Z,11E)+=O(13)/18:4(6Z,9Z,12Z,15Z)); PA(18:2(9Z,11E)+=O(13)/19:0); PA(18:2(9Z,11E)+=O(13)/19:2(10Z,13Z)); PA(18:2(9Z,11E)+=O(13)/20:0); PA(18:2(9Z,11E)+=O(13)/20:1(11Z)); PA(18:2(9Z,11E)+=O(13)/20:2(11Z,14Z)); PA(18:2(9Z,11E)+=O(13)/20:3(5Z,8Z,11Z)); PA(18:2(9Z,11E)+=O(13)/20:3(8Z,11Z,14Z)); PA(18:2(9Z,11E)+=O(13)/20:4(5Z,8Z,11Z,14Z)); PA(18:2(9Z,11E)+=O(13)/20:4(8Z,11Z,14Z,17Z)); PA(18:2(9Z,11E)+=O(13)/20:5(5Z,8Z,11Z,14Z,17Z)); PA(18:2(9Z,11E)+=O(13)/21:0); PA(18:2(9Z,11E)+=O(13)/22:0); PA(18:2(9Z,11E)+=O(13)/22:1(13Z)); PA(18:2(9Z,11E)+=O(13)/22:2(13Z,16Z)); PA(18:2(9Z,11E)+=O(13)/22:4(7Z,10Z,13Z,16Z)); PA(18:2(9Z,11E)+=O(13)/22:5(4Z,7Z,10Z,13Z,16Z)); PA(18:2(9Z,11E)+=O(13)/22:5(7Z,10Z,13Z,16Z,19Z)); PA(18:2(9Z,11E)+=O(13)/22:6(4Z,7Z,10Z,13Z,16Z,19Z)); PA(18:2(9Z,11E)+=O(13)/24:0); PA(18:2(9Z,11E)+=O(13)/24:1(15Z)); PA(18:2(9Z,11E)+=O(13)/2:0); PA(18:2(9Z,11E)+=O(13)/8:0); PA(18:2(9Z,11E)+=O(13)/a-13:0); PA(18:2(9Z,11E)+=O(13)/a-15:0); PA(18:2(9Z,11E)+=O(13)/a-17:0); PA(18:2(9Z,11E)+=O(13)/a-21:0); PA(18:2(9Z,11E)+=O(13)/a-25:0); PA(18:2(9Z,11E)+=O(13)/i-12:0); PA(18:2(9Z,11E)+=O(13)/i-13:0); PA(18:2(9Z,11E)+=O(13)/i-14:0); PA(18:2(9Z,11E)+=O(13)/i-15:0); PA(18:2(9Z,11E)+=O(13)/i-16:0); PA(18:2(9Z,11E)+=O(13)/i-17:0); PA(18:2(9Z,11E)+=O(13)/i-18:0); PA(18:2(9Z,11E)+=O(13)/i-19:0); PA(18:2(9Z,11E)+=O(13)/i-20:0); PA(18:2(9Z,11E)+=O(13)/i-21:0); PA(18:2(9Z,11E)+=O(13)/i-22:0); PA(18:2(9Z,11E)+=O(13)/i-24:0); PA(18:2(9Z,11E)+=O(13)/P-16:0); PA(18:2(9Z,11Z)/18:1(12Z)-2OH(9,10)); PA(18:2(9Z,11Z)/18:1(12Z)-O(9S,10R)); PA(18:2(9Z,11Z)/18:1(9Z)-O(12,13)); PA(18:2(9Z,11Z)/18:2(10E,12Z)+=O(9)); PA(18:2(9Z,11Z)/18:2(9Z,11E)+=O(13)); PA(18:2(9Z,11Z)/18:3(10,12,15)-OH(9)); PA(18:2(9Z,11Z)/18:3(9,11,15)-OH(13)); PA(18:2(9Z,11Z)/20:3(5Z,11Z,14Z)-O(8,9)); PA(18:2(9Z,11Z)/20:3(5Z,8Z,11Z)-O(14R,15S)); PA(18:2(9Z,11Z)/20:3(5Z,8Z,14Z)-O(11S,12R)); PA(18:2(9Z,11Z)/20:3(6,8,11)-OH(5)); PA(18:2(9Z,11Z)/20:3(8Z,11Z,14Z)-2OH(5,6)); PA(18:2(9Z,11Z)/20:3(8Z,11Z,14Z)-O(5,6)); PA(18:2(9Z,11Z)/20:4(5E,8Z,12Z,14Z)-OH(11R)); PA(18:2(9Z,11Z)/20:4(5Z,7E,11Z,14Z)-OH(9)); PA(18:2(9Z,11Z)/20:4(5Z,8Z,10E,14Z)-OH(12S)); PA(18:2(9Z,11Z)/20:4(5Z,8Z,11Z,13E)+=O(15)); PA(18:2(9Z,11Z)/20:4(5Z,8Z,11Z,13E)-OH(15S)); PA(18:2(9Z,11Z)/20:4(5Z,8Z,11Z,14Z)-OH(16R)); PA(18:2(9Z,11Z)/20:4(5Z,8Z,11Z,14Z)-OH(17)); PA(18:2(9Z,11Z)/20:4(5Z,8Z,11Z,14Z)-OH(18R)); PA(18:2(9Z,11Z)/20:4(5Z,8Z,11Z,14Z)-OH(19S)); PA(18:2(9Z,11Z)/20:4(5Z,8Z,11Z,14Z)-OH(20)); PA(18:2(9Z,11Z)/20:4(6E,8Z,11Z,13E)-2OH(5S,15S)); PA(18:2(9Z,11Z)/20:4(6E,8Z,11Z,14Z)+=O(5)); PA(18:2(9Z,11Z)/20:4(6E,8Z,11Z,14Z)-OH(5S)); PA(18:2(9Z,11Z)/20:4(6Z,8E,10E,14Z)-2OH(5S,12R)); PA(18:2(9Z,11Z)/20:4(7E,9E,11Z,13E)-3OH(5S,6R,15S)); PA(18:2(9Z,11Z)/20:4(8Z,11Z,14Z,17Z)-2OH(5S,6R)); PA(18:2(9Z,11Z)/20:5(5Z,8Z,10E,14Z,17Z)-OH(12)); PA(18:2(9Z,11Z)/20:5(5Z,8Z,11Z,14Z,16E)-OH(18)); PA(18:2(9Z,11Z)/20:5(5Z,8Z,11Z,14Z,16E)-OH(18R)); PA(18:2(9Z,11Z)/20:5(6E,8Z,11Z,14Z,17Z)-OH(5)); PA(18:2(9Z,11Z)/20:5(7Z,9Z,11E,13E,17Z)-3OH(5,6,15)); PA(18:2(9Z,11Z)/22:5(4Z,7Z,10Z,13Z,19Z)-O(16,17)); PA(18:2(9Z,11Z)/22:6(4Z,7Z,10Z,12E,16Z,19Z)-OH(14)); PA(18:2(9Z,11Z)/22:6(4Z,7Z,10Z,13E,15E,19Z)-OH(17)); PA(18:2(9Z,11Z)/22:6(4Z,7Z,11E,13Z,15E,19Z)-2OH(10S,17)); PA(18:2(9Z,11Z)/22:6(4Z,8Z,10Z,13Z,16Z,19Z)-OH(7)); PA(18:2(9Z,11Z)/22:6(5Z,7Z,10Z,13Z,16Z,19Z)-OH(4)); PA(18:2(9Z,11Z)/22:6(5Z,8E,10Z,13Z,15E,19Z)-2OH(7S, 17S)); PA(18:2(9Z,11Z)/5-iso PGF2VI); PA(18:2(9Z,11Z)/6 keto-PGF1alpha); PA(18:2(9Z,11Z)/LTE4); PA(18:2(9Z,11Z)/PGD1); PA(18:2(9Z,11Z)/PGD2); PA(18:2(9Z,11Z)/PGE1); PA(18:2(9Z,11Z)/PGE2); PA(18:2(9Z,11Z)/PGF1alpha); PA(18:2(9Z,11Z)/PGF2alpha); PA(18:2(9Z,11Z)/PGJ2); PA(18:2(9Z,11Z)/TXB2); PA(18:2(9Z,12Z)/14:0); PA(18:2(9Z,12Z)/14:1(9Z)); PA(18:2(9Z,12Z)/15:0); PA(18:2(9Z,12Z)/16:0); PA(18:2(9Z,12Z)/16:1(9Z)); PA(18:2(9Z,12Z)/18:0); PA(18:2(9Z,12Z)/18:1(11Z)); PA(18:2(9Z,12Z)/18:1(12Z)-2OH(9,10)); PA(18:2(9Z,12Z)/18:1(12Z)-O(9S,10R)); PA(18:2(9Z,12Z)/18:1(9Z)); PA(18:2(9Z,12Z)/18:1(9Z)-O(12,13)); PA(18:2(9Z,12Z)/18:2(10E,12Z)+=O(9)); PA(18:2(9Z,12Z)/18:2(9Z,11E)+=O(13)); PA(18:2(9Z,12Z)/18:2(9Z,12Z)); PA(18:2(9Z,12Z)/18:3(10,12,15)-OH(9)); PA(18:2(9Z,12Z)/18:3(6Z,9Z,12Z)); PA(18:2(9Z,12Z)/18:3(9,11,15)-OH(13)); PA(18:2(9Z,12Z)/18:3(9Z,12Z,15Z)); PA(18:2(9Z,12Z)/18:4(6Z,9Z,12Z,15Z)); PA(18:2(9Z,12Z)/20:0); PA(18:2(9Z,12Z)/20:1(11Z)); PA(18:2(9Z,12Z)/20:2(11Z,14Z)); PA(18:2(9Z,12Z)/20:3(5Z,11Z,14Z)-O(8,9)); PA(18:2(9Z,12Z)/20:3(5Z,8Z,11Z)); PA(18:2(9Z,12Z)/20:3(5Z,8Z,11Z)-O(14R,15S)); PA(18:2(9Z,12Z)/20:3(5Z,8Z,14Z)-O(11S,12R)); PA(18:2(9Z,12Z)/20:3(6,8,11)-OH(5)); PA(18:2(9Z,12Z)/20:3(8Z,11Z,14Z)); PA(18:2(9Z,12Z)/20:3(8Z,11Z,14Z)-2OH(5,6)); PA(18:2(9Z,12Z)/20:3(8Z,11Z,14Z)-O(5,6)); PA(18:2(9Z,12Z)/20:4(5E,8Z,12Z,14Z)-OH(11R)); PA(18:2(9Z,12Z)/20:4(5Z,7E,11Z,14Z)-OH(9)); PA(18:2(9Z,12Z)/20:4(5Z,8Z,10E,14Z)-OH(12S)); PA(18:2(9Z,12Z)/20:4(5Z,8Z,11Z,13E)+=O(15)); PA(18:2(9Z,12Z)/20:4(5Z,8Z,11Z,13E)-OH(15S)); PA(18:2(9Z,12Z)/20:4(5Z,8Z,11Z,14Z)); PA(18:2(9Z,12Z)/20:4(5Z,8Z,11Z,14Z)-OH(16R)); PA(18:2(9Z,12Z)/20:4(5Z,8Z,11Z,14Z)-OH(17)); PA(18:2(9Z,12Z)/20:4(5Z,8Z,11Z,14Z)-OH(18R)); PA(18:2(9Z,12Z)/20:4(5Z,8Z,11Z,14Z)-OH(19S)); PA(18:2(9Z,12Z)/20:4(5Z,8Z,11Z,14Z)-OH(20)); PA(18:2(9Z,12Z)/20:4(6E,8Z,11Z,13E)-2OH(5S,15S)); PA(18:2(9Z,12Z)/20:4(6E,8Z,11Z,14Z)+=O(5)); PA(18:2(9Z,12Z)/20:4(6E,8Z,11Z,14Z)-OH(5S)); PA(18:2(9Z,12Z)/20:4(6Z,8E,10E,14Z)-2OH(5S,12R)); PA(18:2(9Z,12Z)/20:4(7E,9E,11Z,13E)-3OH(5S,6R,15S)); PA(18:2(9Z,12Z)/20:4(8Z,11Z,14Z,17Z)); PA(18:2(9Z,12Z)/20:4(8Z,11Z,14Z,17Z)-2OH(5S,6R)); PA(18:2(9Z,12Z)/20:5(5Z,8Z,10E,14Z,17Z)-OH(12)); PA(18:2(9Z,12Z)/20:5(5Z,8Z,11Z,14Z,16E)-OH(18)); PA(18:2(9Z,12Z)/20:5(5Z,8Z,11Z,14Z,16E)-OH(18R)); PA(18:2(9Z,12Z)/20:5(5Z,8Z,11Z,14Z,17Z)); PA(18:2(9Z,12Z)/20:5(6E,8Z,11Z,14Z,17Z)-OH(5)); PA(18:2(9Z,12Z)/20:5(7Z,9Z,11E,13E,17Z)-3OH(5,6,15)); PA(18:2(9Z,12Z)/22:0); PA(18:2(9Z,12Z)/22:1(13Z)); PA(18:2(9Z,12Z)/22:2(13Z,16Z)); PA(18:2(9Z,12Z)/22:4(7Z,10Z,13Z,16Z)); PA(18:2(9Z,12Z)/22:5(4Z,7Z,10Z,13Z,16Z)); PA(18:2(9Z,12Z)/22:5(4Z,7Z,10Z,13Z,19Z)-O(16,17)); PA(18:2(9Z,12Z)/22:5(7Z,10Z,13Z,16Z,19Z)); PA(18:2(9Z,12Z)/22:6(4Z,7Z,10Z,12E,16Z,19Z)-OH(14)); PA(18:2(9Z,12Z)/22:6(4Z,7Z,10Z,13E,15E,19Z)-OH(17)); PA(18:2(9Z,12Z)/22:6(4Z,7Z,10Z,13Z,16Z,19Z)); PA(18:2(9Z,12Z)/22:6(4Z,7Z,11E,13Z,15E,19Z)-2OH(10S,17)); PA(18:2(9Z,12Z)/22:6(4Z,8Z,10Z,13Z,16Z,19Z)-OH(7)); PA(18:2(9Z,12Z)/22:6(5Z,7Z,10Z,13Z,16Z,19Z)-OH(4)); PA(18:2(9Z,12Z)/22:6(5Z,8E,10Z,13Z,15E,19Z)-2OH(7S, 17S)); PA(18:2(9Z,12Z)/24:0); PA(18:2(9Z,12Z)/24:1(15Z)); PA(18:2(9Z,12Z)/5-iso PGF2VI); PA(18:2(9Z,12Z)/6 keto-PGF1alpha); PA(18:2(9Z,12Z)/LTE4); PA(18:2(9Z,12Z)/PGD1); PA(18:2(9Z,12Z)/PGD2); PA(18:2(9Z,12Z)/PGE1); PA(18:2(9Z,12Z)/PGE2); PA(18:2(9Z,12Z)/PGF1alpha); PA(18:2(9Z,12Z)/PGF2alpha); PA(18:2(9Z,12Z)/PGJ2); PA(18:2(9Z,12Z)/TXB2); PA(18:3(10,12,15)-OH(9)/10:0); PA(18:3(10,12,15)-OH(9)/12:0); PA(18:3(10,12,15)-OH(9)/13:0); PA(18:3(10,12,15)-OH(9)/14:0); PA(18:3(10,12,15)-OH(9)/14:1(9Z)); PA(18:3(10,12,15)-OH(9)/15:0); PA(18:3(10,12,15)-OH(9)/16:0); PA(18:3(10,12,15)-OH(9)/16:1(9Z)); PA(18:3(10,12,15)-OH(9)/17:0); PA(18:3(10,12,15)-OH(9)/18:0); PA(18:3(10,12,15)-OH(9)/18:1(11Z)); PA(18:3(10,12,15)-OH(9)/18:1(9Z)); PA(18:3(10,12,15)-OH(9)/18:2(9Z,11Z)); PA(18:3(10,12,15)-OH(9)/18:2(9Z,12Z)); PA(18:3(10,12,15)-OH(9)/18:3(6Z,9Z,12Z)); PA(18:3(10,12,15)-OH(9)/18:3(9Z,12Z,15Z)); PA(18:3(10,12,15)-OH(9)/18:4(6Z,9Z,12Z,15Z)); PA(18:3(10,12,15)-OH(9)/19:0); PA(18:3(10,12,15)-OH(9)/19:2(10Z,13Z)); PA(18:3(10,12,15)-OH(9)/20:0); PA(18:3(10,12,15)-OH(9)/20:1(11Z)); PA(18:3(10,12,15)-OH(9)/20:2(11Z,14Z)); PA(18:3(10,12,15)-OH(9)/20:3(5Z,8Z,11Z)); PA(18:3(10,12,15)-OH(9)/20:3(8Z,11Z,14Z)); PA(18:3(10,12,15)-OH(9)/20:4(5Z,8Z,11Z,14Z)); PA(18:3(10,12,15)-OH(9)/20:4(8Z,11Z,14Z,17Z)); PA(18:3(10,12,15)-OH(9)/20:5(5Z,8Z,11Z,14Z,17Z)); PA(18:3(10,12,15)-OH(9)/21:0); PA(18:3(10,12,15)-OH(9)/22:0); PA(18:3(10,12,15)-OH(9)/22:1(13Z)); PA(18:3(10,12,15)-OH(9)/22:2(13Z,16Z)); PA(18:3(10,12,15)-OH(9)/22:4(7Z,10Z,13Z,16Z)); PA(18:3(10,12,15)-OH(9)/22:5(4Z,7Z,10Z,13Z,16Z)); PA(18:3(10,12,15)-OH(9)/22:5(7Z,10Z,13Z,16Z,19Z)); PA(18:3(10,12,15)-OH(9)/22:6(4Z,7Z,10Z,13Z,16Z,19Z)); PA(18:3(10,12,15)-OH(9)/24:0); PA(18:3(10,12,15)-OH(9)/24:1(15Z)); PA(18:3(10,12,15)-OH(9)/2:0); PA(18:3(10,12,15)-OH(9)/8:0); PA(18:3(10,12,15)-OH(9)/a-13:0); PA(18:3(10,12,15)-OH(9)/a-15:0); PA(18:3(10,12,15)-OH(9)/a-17:0); PA(18:3(10,12,15)-OH(9)/a-21:0); PA(18:3(10,12,15)-OH(9)/a-25:0); PA(18:3(10,12,15)-OH(9)/i-12:0); PA(18:3(10,12,15)-OH(9)/i-13:0); PA(18:3(10,12,15)-OH(9)/i-14:0); PA(18:3(10,12,15)-OH(9)/i-15:0); PA(18:3(10,12,15)-OH(9)/i-16:0); PA(18:3(10,12,15)-OH(9)/i-17:0); PA(18:3(10,12,15)-OH(9)/i-18:0); PA(18:3(10,12,15)-OH(9)/i-19:0); PA(18:3(10,12,15)-OH(9)/i-20:0); PA(18:3(10,12,15)-OH(9)/i-21:0); PA(18:3(10,12,15)-OH(9)/i-22:0); PA(18:3(10,12,15)-OH(9)/i-24:0); PA(18:3(10,12,15)-OH(9)/P-16:0); PA(18:3(6Z,9Z,12Z)/14:0); PA(18:3(6Z,9Z,12Z)/14:1(9Z)); PA(18:3(6Z,9Z,12Z)/15:0); PA(18:3(6Z,9Z,12Z)/16:0); PA(18:3(6Z,9Z,12Z)/16:1(9Z)); PA(18:3(6Z,9Z,12Z)/18:0); PA(18:3(6Z,9Z,12Z)/18:1(11Z)); PA(18:3(6Z,9Z,12Z)/18:1(12Z)-2OH(9,10)); PA(18:3(6Z,9Z,12Z)/18:1(12Z)-O(9S,10R)); PA(18:3(6Z,9Z,12Z)/18:1(9Z)); PA(18:3(6Z,9Z,12Z)/18:1(9Z)-O(12,13)); PA(18:3(6Z,9Z,12Z)/18:2(10E,12Z)+=O(9)); PA(18:3(6Z,9Z,12Z)/18:2(9Z,11E)+=O(13)); PA(18:3(6Z,9Z,12Z)/18:2(9Z,12Z)); PA(18:3(6Z,9Z,12Z)/18:3(10,12,15)-OH(9)); PA(18:3(6Z,9Z,12Z)/18:3(6Z,9Z,12Z)); PA(18:3(6Z,9Z,12Z)/18:3(9Z,12Z,15Z)); PA(18:3(6Z,9Z,12Z)/18:4(6Z,9Z,12Z,15Z)); PA(18:3(6Z,9Z,12Z)/20:0); PA(18:3(6Z,9Z,12Z)/20:1(11Z)); PA(18:3(6Z,9Z,12Z)/20:2(11Z,14Z)); PA(18:3(6Z,9Z,12Z)/20:3(5Z,11Z,14Z)-O(8,9)); PA(18:3(6Z,9Z,12Z)/20:3(5Z,8Z,11Z)); PA(18:3(6Z,9Z,12Z)/20:3(5Z,8Z,11Z)-O(14R,15S)); PA(18:3(6Z,9Z,12Z)/20:3(5Z,8Z,14Z)-O(11S,12R)); PA(18:3(6Z,9Z,12Z)/20:3(6,8,11)-OH(5)); PA(18:3(6Z,9Z,12Z)/20:3(8Z,11Z,14Z)); PA(18:3(6Z,9Z,12Z)/20:3(8Z,11Z,14Z)-2OH(5,6)); PA(18:3(6Z,9Z,12Z)/20:3(8Z,11Z,14Z)-O(5,6)); PA(18:3(6Z,9Z,12Z)/20:4(5E,8Z,12Z,14Z)-OH(11R)); PA(18:3(6Z,9Z,12Z)/20:4(5Z,7E,11Z,14Z)-OH(9)); PA(18:3(6Z,9Z,12Z)/20:4(5Z,8Z,10E,14Z)-OH(12S)); PA(18:3(6Z,9Z,12Z)/20:4(5Z,8Z,11Z,13E)+=O(15)); PA(18:3(6Z,9Z,12Z)/20:4(5Z,8Z,11Z,13E)-OH(15S)); PA(18:3(6Z,9Z,12Z)/20:4(5Z,8Z,11Z,14Z)); PA(18:3(6Z,9Z,12Z)/20:4(5Z,8Z,11Z,14Z)-OH(16R)); PA(18:3(6Z,9Z,12Z)/20:4(5Z,8Z,11Z,14Z)-OH(17)); PA(18:3(6Z,9Z,12Z)/20:4(5Z,8Z,11Z,14Z)-OH(18R))